iECO26_1355 (pascalaldo/bigg_models_data): Reactions with no subsystem
Organism: an organism or community that the file does not name
20 reactions and 25 genes.

- protein disulfide isomerase II (oxidized) + 2 Reduced glutathione -> protein disulfide isomerase II (reduced) + Oxidized glutathione in the periplasm. DsbC:glutathione thiotransferase, encoded by ECO26_3982.
- fused thiol:disulfide interchange protein (oxidized) + Reduced thioredoxin -> fused thiol:disulfide interchange protein (reduced) + Oxidized thioredoxin in the cytosol. DsbD reductase, encoded by (ECO26_5302 and ECO26_3629) or (ECO26_5302 and ECO26_4806).
- periplasmic disulfide isomerase/thiol-disulphide oxidase (oxidized) + 2 Reduced glutathione -> periplasmic disulfide isomerase/thiol-disulphide oxidase (reduced) + Oxidized glutathione in the periplasm. DsbG:glutathione thiotransferase, encoded by ECO26_0680.
- glutaredoxin (oxidized) + 2 Reduced glutathione -> glutaredoxin (reduced) + Oxidized glutathione in the cytosol. glutaredoxin reductase (EC 1.8.4.2), encoded by ECO26_1397 or ECO26_4987 or ECO26_2383 or ECO26_0976.
- L-Lactate + Ubiquinone-8 -> Pyruvate + Ubiquinol-8 in the cytosol. L-Lactate dehydrogenase (ubiquinone), encoded by ECO26_4992 or (ECO26_0340 and ECO26_0341 and ECO26_0342).
- L-Lactate + Menaquinone 8 -> Menaquinol 8 + Pyruvate in the cytosol. L-Lactate dehydrogenase (menaquinone), encoded by ECO26_4992 or (ECO26_0340 and ECO26_0341 and ECO26_0342).
- 0.000223 10-Formyltetrahydrofolate [cytosol] + 0.000223 2-Demethylmenaquinol 8 [cytosol] + 2.5e-05 [2Fe-2S] iron-sulfur cluster [cytosol] + 0.000248 [4Fe-4S] iron-sulfur cluster [cytosol] + 0.000223 5-Methyltetrahydrofolate [cytosol] + 0.000279 Acetyl-CoA [cytosol] + 0.000223 Adenosylcobalamin [cytosol] + 0.499149 L-Alanine [cytosol] + 0.000223 S-Adenosyl-L-methionine [cytosol] + 0.28742 L-Arginine [cytosol] + 0.234232 L-Asparagine [cytosol] + 0.234232 L-Aspartate [cytosol] + 54.12 ATP [cytosol] + 0.000116 bis-molybdopterin guanine dinucleotide [cytosol] + 2e-06 Biotin [cytosol] + 0.004952 Calcium [cytosol] + 0.000223 chorismate [cytosol] + 0.004952 Chloride [cytosol] + 0.002944 cardiolipin (tetrahexadecanoyl, n-C16:0) [periplasm] + 0.00229 cardiolipin (tetrahexadec-9-enoyl, n-C16:1) [periplasm] + 0.00118 cardiolipin (tetraoctadec-11-enoyl, n-C18:1) [periplasm] + 0.000168 CoA [cytosol] + 2.4e-05 Co2+ [cytosol] + 0.008151 core oligosaccharide lipid A [extracellular space] + 0.129799 CTP [cytosol] + 0.000674 Cu2+ [cytosol] + 0.088988 L-Cysteine [cytosol] + 0.024805 dATP [cytosol] + 0.025612 dCTP [cytosol] + 0.025612 dGTP [cytosol] + 0.024805 dTTP [cytosol] + 0.000223 Enterochelin [cytosol] + 0.000223 FAD [cytosol] + 0.006388 Fe2+ [cytosol] + 0.007428 Fe3+ [cytosol] + 0.255712 L-Glutamine [cytosol] + 0.255712 L-Glutamate [cytosol] + 0.595297 Glycine [cytosol] + 0.154187 Glycogen [cytosol] + 0.000223 Reduced glutathione [cytosol] + 0.209121 GTP [cytosol] + 48.7529 H2O [cytosol] + 0.000223 Heme O [cytosol] + 0.092056 L-Histidine [cytosol] + 0.282306 L-Isoleucine [cytosol] + 0.18569 potassium [cytosol] + 0.437778 L-Leucine [cytosol] + 3e-06 lipoate (protein bound) [cytosol] + 0.333448 L-Lysine [cytosol] + 3.1e-05 Malonyl-CoA [cytosol] + 0.149336 L-Methionine [cytosol] + 0.008253 magnesium [cytosol] + 0.000223 5,10-Methylenetetrahydrofolate [cytosol] + 0.000658 Mn2+ [cytosol] + 7e-06 Molybdate [cytosol] + 7e-06 molybdopterin cytosine dinucleotide [cytosol] + 7e-06 molybdopterin guanine dinucleotide [cytosol] + 0.000223 Menaquinol 8 [cytosol] + 0.001345 two linked disacharide tripeptide murein units (uncrosslinked, middle of chain) [periplasm] + 0.000605 two disacharide linked murein units, tripeptide crosslinked tetrapeptide (A2pm->D-ala) (middle of chain) [periplasm] + 0.005381 two linked disacharide tetrapeptide murein units (uncrosslinked, middle of chain) [periplasm] + 0.005448 two disacharide linked murein units, tetrapeptide corsslinked tetrapeptide (A2pm->D-ala) (middle of chain) [periplasm] + 0.000673 three disacharide linked murein units (tetrapeptide crosslinked tetrapeptide (A2pm->D-ala) & tetrapeptide corsslinked tetrapeptide (A2pm->D-ala)) (middle of chain) [periplasm] + 0.001787 NAD+ [cytosol] + 4.5e-05 NADH [cytosol] + 0.000112 NADP+ [cytosol] + 0.000335 NADPH [cytosol] + 0.012379 Ammonium [cytosol] + 0.000307 nickel [cytosol] + 0.012366 phosphatidylethanolamine (dihexadecanoyl, n-C16:0) [cytosol] + 0.031798 phosphatidylethanolamine (dihexadecanoyl, n-C16:0) [periplasm] + 0.009618 phosphatidylethanolamine (dihexadec-9enoyl, n-C16:1) [cytosol] + 0.024732 phosphatidylethanolamine (dihexadec-9enoyl, n-C16:1) [periplasm] + 0.004957 phosphatidylethanolamine (dioctadec-11-enoyl, n-C18:1) [cytosol] + 0.012747 phosphatidylethanolamine (dioctadec-11-enoyl, n-C18:1) [periplasm] + 0.005707 Phosphatidylglycerol (dihexadecanoyl, n-C16:0) [cytosol] + 0.004892 Phosphatidylglycerol (dihexadecanoyl, n-C16:0) [periplasm] + 0.004439 Phosphatidylglycerol (dihexadec-9-enoyl, n-C16:1) [cytosol] + 0.003805 Phosphatidylglycerol (dihexadec-9-enoyl, n-C16:1) [periplasm] + 0.002288 Phosphatidylglycerol (dioctadec-11-enoyl, n-C18:1) [cytosol] + 0.001961 Phosphatidylglycerol (dioctadec-11-enoyl, n-C18:1) [periplasm] + 0.180021 L-Phenylalanine [cytosol] + 0.000223 Protoheme [cytosol] + 0.214798 L-Proline [cytosol] + 0.03327 Putrescine [cytosol] + 0.000223 Pyridoxal 5'-phosphate [cytosol] + 0.000223 Ubiquinol-8 [cytosol] + 0.000223 Riboflavin [cytosol] + 0.209684 L-Serine [cytosol] + 0.000223 Siroheme [cytosol] + 0.004126 Sulfate [cytosol] + 0.006744 Spermidine [cytosol] + 9.8e-05 Succinyl-CoA [cytosol] + 0.000223 5,6,7,8-Tetrahydrofolate [cytosol] + 0.000223 Thiamine diphosphate [cytosol] + 0.246506 L-Threonine [cytosol] + 0.055234 L-Tryptophan [cytosol] + 0.133993 L-Tyrosine [cytosol] + 5.5e-05 Undecaprenyl diphosphate [cytosol] + 0.140101 UTP [cytosol] + 0.411184 L-Valine [cytosol] + 0.000324 Zinc [cytosol] -> 53.95 ADP [cytosol] + 53.95 H+ [cytosol] + 53.9459 Phosphate [cytosol] + 0.749831 Diphosphate [cytosol]. E. coli biomass objective function (iJO1366) - WT - with 53.95 GAM estimate, no gene assigned.
- H2O + Phosphonate -> H2 + Phosphate in the periplasm. Phosphonate hydrogenase (periplasm), encoded by ECO26_0416.
- 2 H+ + 2 Superoxide anion -> Hydrogen peroxide + O2 in the periplasm. superoxide dismutase (EC 1.15.1.1), encoded by ECO26_2375. Closed in the default model.
- H2O + Urocanate -> 4-Imidazolone-5-propanoate in the cytosol. urocanate hydratase, no gene assigned. Closed in the default model.
- flavodoxin-oxidized + H+ + NADPH -> flavodoxin-reduced + NADP+ in the cytosol. flavodoxin reductase NADPH (EC 1.19.1.1, 1.19.1.), encoded by (ECO26_0749 and ECO26_4661) or (ECO26_3984 and ECO26_4661).
- 2 Reduced glutathione + Hydrogen peroxide -> Oxidized glutathione + 2 H2O in the cytosol. glutathione peroxidase, encoded by ECO26_2439.
- Octadecenoyl-CoA (n-C18:1CoA) -> trans-Octadec-2-enoyl-CoA in the cytosol. Octadecenoyl coa cis trans isomerization, encoded by ECO26_4741.
- FAD + H+ + NADH -> FADH2 + NAD+ in the cytosol. Flavin NAD P H reductase, encoded by ECO26_5548.
- 3-Methyl-2-oxobutanoate + L-Alanine -> Pyruvate + L-Valine in the cytosol. Valine pyruvate aminotransferase, encoded by ECO26_5029.
- 0.000223 10-Formyltetrahydrofolate [cytosol] + 2.6e-05 [2Fe-2S] iron-sulfur cluster [cytosol] + 0.000223 2-Octaprenyl-6-hydroxyphenol [cytosol] + 0.00026 [4Fe-4S] iron-sulfur cluster [cytosol] + 0.513689 L-Alanine [cytosol] + 0.000223 S-Adenosyl-L-methionine [cytosol] + 0.295792 L-Arginine [cytosol] + 0.241055 L-Asparagine [cytosol] + 0.241055 L-Aspartate [cytosol] + 54.1248 ATP [cytosol] + 0.000122 bis-molybdopterin guanine dinucleotide [cytosol] + 2e-06 Biotin [cytosol] + 0.005205 Calcium [cytosol] + 0.005205 Chloride [cytosol] + 0.000576 CoA [cytosol] + 2.5e-05 Co2+ [cytosol] + 0.133508 CTP [cytosol] + 0.000709 Cu2+ [cytosol] + 0.09158 L-Cysteine [cytosol] + 0.026166 dATP [cytosol] + 0.027017 dCTP [cytosol] + 0.027017 dGTP [cytosol] + 0.026166 dTTP [cytosol] + 0.000223 FAD [cytosol] + 0.006715 Fe2+ [cytosol] + 0.007808 Fe3+ [cytosol] + 0.26316 L-Glutamine [cytosol] + 0.26316 L-Glutamate [cytosol] + 0.612638 Glycine [cytosol] + 0.215096 GTP [cytosol] + 48.6015 H2O [cytosol] + 0.094738 L-Histidine [cytosol] + 0.290529 L-Isoleucine [cytosol] + 0.195193 potassium [cytosol] + 0.019456 KDO(2)-lipid IV(A) [extracellular space] + 0.450531 L-Leucine [cytosol] + 0.343161 L-Lysine [cytosol] + 0.153686 L-Methionine [cytosol] + 0.008675 magnesium [cytosol] + 0.000223 5,10-Methylenetetrahydrofolate [cytosol] + 0.000691 Mn2+ [cytosol] + 7e-06 Molybdate [cytosol] + 0.013894 two disacharide linked murein units, pentapeptide crosslinked tetrapeptide (A2pm->D-ala) (middle of chain) [periplasm] + 0.001831 NAD+ [cytosol] + 0.000447 NADP+ [cytosol] + 0.013013 Ammonium [cytosol] + 0.000323 nickel [cytosol] + 0.017868 phosphatidylethanolamine (dihexadecanoyl, n-C16:0) [cytosol] + 0.045946 phosphatidylethanolamine (dihexadecanoyl, n-C16:0) [periplasm] + 0.054154 phosphatidylethanolamine (dihexadec-9enoyl, n-C16:1) [cytosol] + 0.02106 phosphatidylethanolamine (dihexadec-9enoyl, n-C16:1) [periplasm] + 0.185265 L-Phenylalanine [cytosol] + 0.000223 Protoheme [cytosol] + 0.221055 L-Proline [cytosol] + 0.000223 Pyridoxal 5'-phosphate [cytosol] + 0.000223 Riboflavin [cytosol] + 0.215792 L-Serine [cytosol] + 0.000223 Siroheme [cytosol] + 0.004338 Sulfate [cytosol] + 0.000223 5,6,7,8-Tetrahydrofolate [cytosol] + 0.000223 Thiamine diphosphate [cytosol] + 0.253687 L-Threonine [cytosol] + 0.056843 L-Tryptophan [cytosol] + 0.137896 L-Tyrosine [cytosol] + 5.5e-05 Undecaprenyl diphosphate [cytosol] + 0.144104 UTP [cytosol] + 0.423162 L-Valine [cytosol] + 0.000341 Zinc [cytosol] -> 53.95 ADP [cytosol] + 53.95 H+ [cytosol] + 53.9457 Phosphate [cytosol] + 0.773903 Diphosphate [cytosol]. E. coli biomass objective function (iJO1366) - core - with 53.95 GAM estimate, no gene assigned.
- Tetradecenoyl-CoA (n-C14:1CoA) -> trans-Tetradec-2-enoyl-CoA in the cytosol. tetradecenoyl coa cis trans isomerization, encoded by ECO26_4741.
- ATP + dAMP <-> ADP + dADP in the cytosol. adenylate kinase, encoded by ECO26_0509.
- 2-Hydroxyhepta-2-4-dienedioate + H2O <-> 2,4-Dihydroxyhept-2-enedioate in the cytosol. 2-oxo-hept-3-ene-1,7-dioate hydratase, encoded by ECO26_5553.
- H2O + Sucrose 6-phosphate -> D-Fructose + D-Glucose 6-phosphate in the cytosol. beta-fructofuranosidase, encoded by ECO26_3423.